Tryptophan metabolism in Homo sapiens
Subsystem of Generic genome-scale metabolic model of Homo sapiens (QuantitativeBiology/ai-hackathon-humangem), a genome-scale metabolic model of Homo sapiens. It holds 17 reactions and 21 genes.

1. Kynurenine-Oxoglutarate Transaminase (MAR02765), EC 2.6.1.7
   AKG + kynurenine → 4-hydroxy-2-quinolinecarboxylic acid + glutamate + H2O  (mitochondria)
   Genes: AADAT or KYAT3
   Evidence: PMID 10756023
   Rhea 65561, 65560; KEGG R12688; MetaNetX MNXR162453

2. Kynurenine-Oxoglutarate Transaminase (MAR03048), EC 2.6.1.7
   3-hydroxy-L-kynurenine + AKG ⇌ glutamate + H2O + xanthurenate  (mitochondria)
   Genes: AADAT
   Evidence: PMID 10559215, 8908429
   Rhea 65884; MetaNetX MNXR162468

3. Alcohol Dehydrogenase (MAR02858), EC 1.1.1.1
   5-hydroxytryptophol + NADP+ ⇌ 5-hydroxyindoleacetaldehyde + H+ + NADPH  (mitochondria)
   Genes: ADHFE1
   Evidence: PMID 10336614
   MetaNetX MNXR103537

4. 5-Hydroxyindoleacetaldehyde:NAD+ Oxidoreductase, Mitochondrial (MAR00051), EC 1.2.1.88
   5-hydroxyindoleacetaldehyde + H2O + NAD+ → 5-hydroxyindoleacetate + 2 H+ + NADH  (mitochondria)
   Genes: ALDH2 or ALDH1B1
   Evidence: PMID 11306106
   Rhea 31215; KEGG R04903; MetaNetX MNXR149018

5. tryptase (melatonin) (MAR03119), EC 3.4.21.59
   H2O + melatonin ⇌ 6-hydroxymelatonin + 2 H+  (cytosol)
   Evidence: PMID 12044950
   MetaNetX MNXR103669

6. glutathione transferase (melatonin) (MAR03120), EC 2.5.1.18
   4 H+ + 3 melatonin + 4 O2- → 3 formyl-N-acetyl-5-methoxykynurenamine + 2 H2O  (cytosol)
   Evidence: PMID 12044950
   MetaNetX MNXR103673

7. Glutathione Transferase (MAR03124), EC 2.5.1.18
   3-hydroxykynurenine-O-beta-D-glucoside + GSH ⇌ glutathionyl-3-hydroxykynurenine glucoside + H2O  (mitochondria)
   Genes: MGST1 or GSTZ1 or GSTK1
   Evidence: PMID 10409626
   MetaNetX MNXR143337

8. (S)-3-hydroxybutanoyl-CoA hydro-lyase (MAR03164), EC 4.2.1.17
   crotonyl-CoA + H2O → (S)-3-hydroxybutyryl-CoA  (mitochondria)
   Genes: ECHS1
   Evidence: PMID 1735445, 8012501, 8188243, 13295248
   Rhea 26558; KEGG R03026; MetaNetX MNXR198710

9. (S)-3-Hydroxybutanoyl-CoA:NAD+ oxidoreductase (MAR03166), EC 1.1.1.35, 1.1.1.211
   (S)-3-hydroxybutyryl-CoA + NAD+ → acetoacetyl-CoA + H+ + NADH  (mitochondria)
   Genes: HSD17B10 and HADHA and HADH
   Evidence: PMID 10231530, 10329704, 1651711, 1735445, 6773478, 7150615, 8188243, 8687463, 9553139, 8687463, 10231530
   Rhea 30799; KEGG R01975; MetaNetX MNXR189650

10. acetyl-CoA:acetyl-CoA C-acetyltransferase (MAR03885), EC 2.3.1.9
   acetoacetyl-CoA + CoA ⇌ 2 acetyl-CoA  (mitochondria)
   Genes: ACAT1
   Evidence: PMID 10064897, 10806397, 1121274, 11330060, 15733928, 1679347, 16927236, 17236799, 1735445, 1979337, 3194209, 6131897, 6378901, 7911016, 8241273, 3709573
   Rhea 21039, 21036; KEGG R00238; MetaNetX MNXR190494

11. peptidyl-dipeptidase A (melatonin) (MAR03168), EC 3.4.15.1
   H2O + melatonin ⇌ H+ + melatonin radical  (cytosol)
   Evidence: PMID 12044950
   MetaNetX MNXR206552

12. melatonin radical to cyclic-3-hydroxymelatonin conversion (MAR03255)
   melatonin radical → cyclic-3-hydroxymelatonin + H+  (cytosol)
   Evidence: PMID 12044950
   MetaNetX MNXR206565

13. 2-amino-3-carboxymuconate semialdehyde to quinolinate conversion (MAR04250)
   2-amino-3-carboxymuconate semialdehyde → H+ + H2O + quinolinate  (cytosol)
   Rhea 25147; KEGG R04293; MetaNetX MNXR197749

14. dopa decarboxylase (3-hydroxy-L-kynurenine) (MAR08091), EC 4.1.1.28
   3-hydroxy-L-kynurenine + H+ → 3-hydroxykynurenamine + CO2  (cytosol)
   Genes: DDC
   KEGG R04172; MetaNetX MNXR94906

15. 3-Hydroxykynurenamine:oxygen oxidoreductase(deaminating)(flavin-containing) (MAR08092), EC 1.4.3.4
   3-hydroxykynurenamine + O2 → 4,8-dihydroxyquinoline + H+ + H2O2 + NH3  (cytosol)
   Genes: MAOB or MAOA
   KEGG R04907; MetaNetX MNXR94907

16. Indole-3-acetaldehyde:NAD+ oxidoreductase (MAR08563), EC 1.2.1.4, 1.2.1.5
   H2O + indole-3-acetaldehyde + NAD+ → 2 H+ + indoleacetate + NADH  (mitochondria)
   Genes: ALDH2 or ALDH1B1 or ALDH7A1
   Rhea 30867; KEGG R02678; MetaNetX MNXR95744

17. unspecific monooxygenase (melatonin) (MAR08566), EC 1.14.14.1
   H+ + melatonin + NADPH + O2 → 6-hydroxymelatonin + H2O + NADP+  (cytosol)
   Genes: CYP1B1 or CYP1A1 or CYP1A2 or CYP2C19
   MetaNetX MNXR101458